# DNA replication - Helicobacter pylori oki673
KEGG pathway hpyg03030
Organism: Helicobacter pylori oki673 (Prokaryotes > Bacteria > Campylobacterota > Helicobacter)
Genes are placed on KEGG's reference pathway by orthology. The organism may not use every step.
Only part of this genome's gene assignments is listed here.
Class: Genetic Information Processing > Replication and repair

A complex network of interacting proteins and enzymes is required for DNA replication. Generally, DNA replication follows a multistep enzymatic pathway. At the DNA replication fork, a DNA helicase (DnaB or MCM complex) precedes the DNA synthetic machinery and unwinds the duplex parental DNA in cooperation with the SSB or RPA. On the leading strand, replication occurs continuously in a 5 to 3 direction, whereas on the lagging strand, DNA replication occurs discontinuously by synthesis and joining of short Okazaki fragments. In prokaryotes, the leading strand replication apparatus consists of a DNA polymerase (pol III core), a sliding clamp (beta), and a clamp loader (gamma delta complex). The DNA primase (DnaG) is needed to form RNA primers. Normally, during replication of the lagging-strand DNA template, an RNA primer is removed either by an RNase H or by the 5 to 3 exonuclease activity of DNA pol I, and the DNA ligase joins the Okazaki fragments. In eukaryotes, three DNA polymerases (alpha, delta, and epsilon) have been identified. DNA primase forms a permanent complex with DNA polymerase alpha. PCNA and RFC function as a clamp and a clamp loader. FEN 1 and RNase H1 remove the RNA from the Okazaki fragments and DNA ligase I joins the DNA.

Genes
* HPOKI673_03125: NAD-dependent DNA ligase LigA [K01972; EC 6.5.1.2]
* HPOKI673_06880: replicative DNA helicase [K02314; EC 5.6.2.3]
* HPOKI673_07970: DNA primase [K02316; EC 2.7.7.101]
* HPOKI673_07290: DNA polymerase III subunit alpha [K02337; EC 2.7.7.7]
* HPOKI673_02700: DNA polymerase III subunit beta [K02338; EC 2.7.7.7]
* HPOKI673_06275: DNA polymerase III subunit delta [K02340; EC 2.7.7.7]
* HPOKI673_06175: DNA polymerase III subunit delta' [K02341; EC 2.7.7.7]
* HPOKI673_07745: DNA polymerase III subunit epsilon [K02342; EC 2.7.7.7]
* HPOKI673_03620: DNA polymerase III subunit gamma\/tau [K02343; EC 2.7.7.7]
* HPOKI673_03360: ribonuclease H [K03469; EC 3.1.26.4]
